Cardiolipin Biosynthesis CL(14:0/18:4(6Z,9Z,12Z,15Z)/22:6(4Z,7Z,10Z,13Z,16Z,19Z)/18:2(9Z,12Z)) (PW203163)

Organism: Homo sapiens
Category: Metabolic

Description
Cardiolipin (CL) is an important component of the inner mitochondrial membrane where it constitutes about 20% of the total lipid composition. It is essential for the optimal function of numerous enzymes that are involved in mitochondrial energy metabolism (Wikipedia). Cardiolipin biosynthesis occurs mainly in the mitochondria, but there also exists an alternative synthesis route for CDP-diacylglycerol that takes place in the endoplasmic reticulum. This second route may supplement this pathway. All membrane-localized enzymes are coloured dark green in the image. First, dihydroxyacetone phosphate (or glycerone phosphate) from glycolysis is used by the cytosolic enzyme glycerol-3-phosphate dehydrogenase [NAD(+)] to synthesize sn-glycerol 3-phosphate. Second, the mitochondrial outer membrane enzyme glycerol-3-phosphate acyltransferase esterifies an acyl-group to the sn-1 position of sn-glycerol 3-phosphate to form 1-acyl-sn-glycerol 3-phosphate (lysophosphatidic acid or LPA). Third, the enzyme 1-acyl-sn-glycerol-3-phosphate acyltransferase converts LPA into phosphatidic acid (PA or 1,2-diacyl-sn-glycerol 3-phosphate) by esterifying an acyl-group to the sn-2 position of the glycerol backbone. PA is then transferred to the inner mitochondrial membrane to continue cardiolipin synthesis. Fourth, magnesium-dependent phosphatidate cytidylyltransferase catalyzes the conversion of PA into CDP-diacylglycerol. Fifth, CDP-diacylglycerol--glycerol-3-phosphate 3-phosphatidyltransferase synthesizes phosphatidylglycerophosphate (PGP). Sixth, phosphatidylglycerophosphatase and protein-tyrosine phosphatase dephosphorylates PGP to form phosphatidylglycerol (PG). Last, cardiolipin synthase catalyzes the synthesis of cardiolipin by transferring a phosphatidyl group from a second CDP-diacylglycerol to PG. It requires a divalent metal cation cofactor.

Reactions among these elements
1. Dihydroxyacetone phosphate + NADH => Glycerol 3-phosphate + NAD; catalyst: Glycerol-3-phosphate dehydrogenase [NAD(+)], cytoplasmic (GPD1)
2. Tetradecanoyl-CoA  + Glycerol 3-phosphate => Coenzyme A + LysoPA(14:0/0:0); catalyst: Glycerol-3-phosphate acyltransferase (GPAM), glycerol-3-phosphate acyltransferase
3. LysoPA(14:0/0:0) + Stearidonoyl-CoA => Coenzyme A + PA(14:0/18:4(6Z,9Z,12Z,15Z)); catalyst: 1-Acyl-sn-glycerol-3-phosphate acyltransferase epsilon

Proteins
Glycerol-3-phosphate dehydrogenase [NAD(+)], cytoplasmic (GPD1, P21695); 1-Acyl-sn-glycerol-3-phosphate acyltransferase epsilon (AGPAT5, Q9NUQ2); Phosphatidate cytidylyltransferase 2 (CDS2, O95674); CDP-diacylglycerol--glycerol-3-phosphate 3-phosphatidyltransferase, mitochondrial (PGS1, Q32NB8); Phosphatidylglycerophosphatase and protein-tyrosine phosphatase 1 (PTPMT1, Q8WUK0); Cardiolipin synthase (CRLS1, Q9UJA2); Glycerol-3-phosphate acyltransferase

Genes in the diagram
GPAM

Metabolites
CDP-DG(22:6(4Z,7Z,10Z,13Z,16Z,19Z)/18:2(9Z,12Z)); Coenzyme A; Cytidine monophosphate; Cytidine triphosphate; Dihydroxyacetone phosphate; Glycerol 3-phosphate; Hydrogen Ion; LysoPA(14:0/0:0); NAD; NADH; PA(14:0/18:4(6Z,9Z,12Z,15Z)); PG(16:0/16:0); Phosphate; Pyrophosphate; Stearidonoyl-CoA; Tetradecanoyl-CoA ; Water

References
PMID 16678169, PMID 21173190, PMID 22409430, PMID 18238778, PMID 16460752